One subsystem of Psychrobacter_sp_S23_bc19_testmultiplegenomes (TheMEMOLab/SalmonMicrobialGenomeAtlas_SMGA), a genome-scale metabolic model of an organism or community that the file does not name: 4 reactions and 5 genes.
The model file names no subsystems; reactions are grouped by the subsystem or pathway that their identifiers have in BiGG, VMH, KEGG or MetaCyc, so a group may be only a fragment of its pathway.

- H+ + Bicarbonate <=> H2O + CO2 in the cytosol. carbonate hydro lyase carbon dioxide forming (EC 4.2.1.1), encoded by Psychrobacter_sp._S23_bc19__testmultiplegenomes.RAST.CDS.2538.
- 5 H+ + 3 NADH + Nitrite => 2 H2O + Ammonium + 3 NAD+ in the cytosol. NIRBD RXNc (EC 1.6.6.-, 1.7.1.15, 1.7.1.4), encoded by (Psychrobacter_sp._S23_bc19__testmultiplegenomes.RAST.CDS.1187 or Psychrobacter_sp._S23_bc19__testmultiplegenomes.RAST.CDS.1184) and Psychrobacter_sp._S23_bc19__testmultiplegenomes.RAST.CDS.1188 and Psychrobacter_sp._S23_bc19__testmultiplegenomes.RAST.CDS.1183.
- 5 H+ + 3 NADPH + Nitrite => 2 H2O + Ammonium + 3 NADP+ in the cytosol. Nitrite reductase NADPH (EC 1.7.1.4), encoded by Psychrobacter_sp._S23_bc19__testmultiplegenomes.RAST.CDS.1183 or (Psychrobacter_sp._S23_bc19__testmultiplegenomes.RAST.CDS.1187 or Psychrobacter_sp._S23_bc19__testmultiplegenomes.RAST.CDS.1184).
- 2 H+ + cbmt => CO2 + Ammonium in the cytosol. carbamate hydro lyase (EC 3.5.1.110, 4.2.1.104), encoded by unknown gene.

Subsystem: Nitrogen metabolism